Pathway: Biosynthesis of secondary metabolites - Streptomyces prasinus (part 2 of 3)
KEGG pathway spra01110
Organism: Streptomyces prasinus (Prokaryotes > Bacteria > Actinomycetota > Streptomyces)
Projected from a reference pathway through KEGG orthologs, so not all of it need apply to this organism.

Phenylalanine biosynthesis, chorismate => phenylpyruvate => phenylalanine (module M00024, partly present)
Step 2: Prephenate <=> Phenylpyruvate. Prephenate <=> Phenylpyruvate + H2O + CO2 (R01373, EC 4.2.1.51). Catalysed by prephenate dehydratase: pheA (CP972_18440).
Step 3: Phenylpyruvate <=> L-Phenylalanine. L-Phenylalanine + 2-Oxoglutarate <=> Phenylpyruvate + L-Glutamate (R00694, EC 2.6.1.1, 2.6.1.9). Catalysed by aspartate aminotransferase: CP972_21225; histidinol-phosphate aminotransferase: CP972_04260, CP972_08410, CP972_09400, hisC.

Ergothioneine biosynthesis, bacteria, histidine => ergothioneine (module M01062, partly present)
Step 1: L-Glutamate + L-Cysteine => gamma-L-Glutamyl-L-cysteine. ATP + L-Glutamate + L-Cysteine <=> ADP + Orthophosphate + gamma-L-Glutamyl-L-cysteine (R00894, EC 6.3.2.2). Catalysed by glutamate---cysteine ligase: egtA (CP972_32055).
Step 2: New starting compound: L-Histidine => Hercynine. L-Histidine + 3 S-Adenosyl-L-methionine + H+ <=> Hercynine + 3 S-Adenosyl-L-homocysteine (R01169, EC 2.1.1.44). Catalysed by L-histidine Nalpha-methyltransferase: egtD (CP972_32040).
Step 3: gamma-L-Glutamyl-L-cysteine + Hercynine => gamma-L-Glutamyl-S-(hercyn-2-yl)-L-cysteine S-oxide. Hercynine + gamma-L-Glutamyl-L-cysteine + Oxygen <=> gamma-L-Glutamyl-S-(hercyn-2-yl)-L-cysteine S-oxide + H2O (R11013, EC 1.14.99.50). Catalysed by gamma-glutamyl hercynylcysteine S-oxide synthase: egtB (CP972_32050).
Step 4: gamma-L-Glutamyl-S-(hercyn-2-yl)-L-cysteine S-oxide => S-(Hercyn-2-yl)-L-cysteine S-oxide. gamma-L-Glutamyl-S-(hercyn-2-yl)-L-cysteine S-oxide + H2O <=> S-(Hercyn-2-yl)-L-cysteine S-oxide + L-Glutamate (R11021, EC 3.5.1.118). Catalysed by gamma-glutamyl hercynylcysteine S-oxide hydrolase: egtC (CP972_32045).
Step 5: S-(Hercyn-2-yl)-L-cysteine S-oxide => Ergothioneine. Reaction R11023. No gene is listed for this step.

Zeaxanthin biosynthesis, lycopene => beta-carotene => zeaxanthin (module M01045, partly present)
Step 1: Lycopene <=> gamma-Carotene (R05341, EC 5.5.1.19). Catalysed by lycopene beta-cyclase: CP972_28945.
Step 2: gamma-Carotene <=> beta-Carotene (R03824, EC 5.5.1.19). Catalysed by lycopene beta-cyclase: CP972_28945.
Step 3: beta-Carotene <=> beta-Cryptoxanthin. Reaction R07558. No gene is listed for this step.
Step 4: beta-Cryptoxanthin <=> Zeaxanthin. Reaction R07559. No gene is listed for this step.

Further reactions
OPC8-CoA <=> trans-2-Enoyl-OPC8-CoA. OPC8-CoA + FAD <=> trans-2-Enoyl-OPC8-CoA + FADH2 (R07888, EC 1.3.3.6). Catalysed by acyl-CoA oxidase: CP972_01780, CP972_05115.
3-Oxo-OPC8-CoA <=> OPC6-CoA. OPC6-CoA + Acetyl-CoA <=> CoA + 3-Oxo-OPC8-CoA (R07891, EC 2.3.1.16). Catalysed by acetyl-CoA acyltransferase: CP972_27915.
OPC6-CoA <=> trans-2-Enoyl-OPC6-CoA. OPC6-CoA + FAD <=> trans-2-Enoyl-OPC6-CoA + FADH2 (R07892, EC 1.3.3.6). Catalysed by acyl-CoA oxidase: CP972_01780, CP972_05115.
3-Oxo-OPC6-CoA <=> OPC4-CoA. OPC4-CoA + Acetyl-CoA <=> CoA + 3-Oxo-OPC6-CoA (R07895, EC 2.3.1.16). Catalysed by acetyl-CoA acyltransferase: CP972_27915.
OPC4-CoA <=> trans-2-Enoyl-OPC4-CoA. OPC4-CoA + FAD <=> trans-2-Enoyl-OPC4-CoA + FADH2 (R07896, EC 1.3.3.6). Catalysed by acyl-CoA oxidase: CP972_01780, CP972_05115.
3-Oxo-OPC4-CoA <=> (+)-7-Isojasmonic acid CoA. (+)-7-Isojasmonic acid CoA + Acetyl-CoA <=> CoA + 3-Oxo-OPC4-CoA (R07899, EC 2.3.1.16). Catalysed by acetyl-CoA acyltransferase: CP972_27915.
Acetyl-CoA <=> Acetoacetyl-CoA. 2 Acetyl-CoA <=> CoA + Acetoacetyl-CoA (R00238, EC 2.3.1.16, 2.3.1.9). Catalysed by acetyl-CoA C-acetyltransferase: CP972_14740, CP972_20715, CP972_24530, CP972_30835, CP972_31390, CP972_32380; acetyl-CoA acyltransferase: CP972_27915.
trans-Anhydromevalonate 5-phosphate <=> Isopentenyl phosphate. trans-Anhydromevalonate 5-phosphate <=> Isopentenyl phosphate + CO2 (R12895, EC 4.1.1.126). Catalysed by flavin prenyltransferase: CP972_20675.
Chorismate <=> 2-Amino-2-deoxyisochorismate. 2-Amino-2-deoxyisochorismate + L-Glutamate <=> Chorismate + L-Glutamine (R08956, EC 2.6.1.86). Catalysed by 2-amino-4-deoxychorismate synthase: CP972_09725.
2-Phosphoglycolate <=> Glycolate. 2-Phosphoglycolate + H2O <=> Glycolate + Orthophosphate (R01334, EC 3.1.3.18). Catalysed by phosphoglycolate phosphatase: CP972_16185.
Glycolate + Oxygen <=> Glyoxylate + Hydrogen peroxide (R00475, EC 1.1.3.15). Catalysed by glycolate dehydrogenase FAD-linked subunit: CP972_13980.
Hydrogen peroxide <=> Oxygen. 2 Hydrogen peroxide <=> Oxygen + 2 H2O (R00009, EC 1.11.1.6). Catalysed by catalase: CP972_02825, CP972_12335, CP972_26960.
Glycine <=> L-Serine. 5,10-Methylenetetrahydrofolate + Glycine + H2O <=> Tetrahydrofolate + L-Serine (R00945, EC 2.1.2.1). Catalysed by glycine hydroxymethyltransferase: CP972_22050, CP972_24365, CP972_24790.
Glycine <=> Ammonia. Glycine + Tetrahydrofolate + NAD+ <=> 5,10-Methylenetetrahydrofolate + Ammonia + CO2 + NADH + H+ (R01221, EC 1.4.1.27). Catalysed by glycine cleavage system P protein (glycine dehydrogenase): gcvP (CP972_05970); dihydrolipoyl dehydrogenase: lpdA (CP972_10015); glycine cleavage system T protein (aminomethyltransferase): gcvT (CP972_24800); glycine cleavage system H protein: gcvH (CP972_24795).
Demethylmenaquinol <=> Menaquinol. Demethylmenaquinol + S-Adenosyl-L-methionine <=> Menaquinol + S-Adenosyl-L-homocysteine (R09736, EC 2.1.1.163). Catalysed by demethylmenaquinone methyltransferase / 2-methoxy-6-polyprenyl-1,4-benzoquinol methylase: CP972_20755.
4-Hydroxybenzoate + all-trans-Polyprenyl diphosphate <=> 4-Hydroxy-3-polyprenylbenzoate. all-trans-Polyprenyl diphosphate + 4-Hydroxybenzoate <=> 4-Hydroxy-3-polyprenylbenzoate + Diphosphate (R05000, EC 2.5.1.39). Catalysed by 4-hydroxybenzoate polyprenyltransferase: CP972_20665.
4-Hydroxy-3-polyprenylbenzoate <=> 2-Polyprenylphenol. 2-Polyprenylphenol + CO2 <=> 4-Hydroxy-3-polyprenylbenzoate (R04985, EC 4.1.1.98). Catalysed by 4-hydroxy-3-polyprenylbenzoate decarboxylase: CP972_20655; flavin prenyltransferase: CP972_20675.
2-Methoxy-6-all-trans-polyprenyl-1,4-benzoquinol <=> 5-Methoxy-2-methyl-3-(all-trans-polyprenyl)benzene-1,4-diol. S-Adenosyl-L-methionine + 2-Methoxy-6-all-trans-polyprenyl-1,4-benzoquinol <=> S-Adenosyl-L-homocysteine + 5-Methoxy-2-methyl-3-(all-trans-polyprenyl)benzene-1,4-diol (R09737, EC 2.1.1.201). Catalysed by demethylmenaquinone methyltransferase / 2-methoxy-6-polyprenyl-1,4-benzoquinol methylase: CP972_20755.
Pretetramid <=> 6-Methylpretetramide. S-Adenosyl-L-methionine + Pretetramid <=> S-Adenosyl-L-homocysteine + 6-Methylpretetramide (R09189, EC 2.1.1.-). Catalysed by C-methyltransferase: CP972_04600.
D-Fructose 6-phosphate <=> D-Mannose 6-phosphate. D-Mannose 6-phosphate <=> D-Fructose 6-phosphate (R00772, EC 5.3.1.8). Catalysed by mannose-6-phosphate isomerase: manA (CP972_14475).
D-Mannose 6-phosphate <=> D-Mannose 1-phosphate (R01818, EC 5.4.2.8). Catalysed by phosphomannomutase: CP972_14490, CP972_22415; mannose-1-phosphate guanylyltransferase / phosphomannomutase: CP972_06020.
D-Mannose 1-phosphate <=> GDP-mannose. GTP + D-Mannose 1-phosphate <=> Diphosphate + GDP-mannose (R00885, EC 2.7.7.13). Catalysed by mannose-1-phosphate guanylyltransferase: CP972_14550; mannose-1-phosphate guanylyltransferase / phosphomannomutase: CP972_06020.
L-Galactose <=> L-Galactono-1,4-lactone. L-Galactose + NAD+ <=> L-Galactono-1,4-lactone + NADH + H+ (R07675, EC 1.1.1.122). Catalysed by D-threo-aldose 1-dehydrogenase: CP972_07005, CP972_31740.
Isopenicillin N <=> Penicillin N (R04147, EC 5.1.1.17). Catalysed by isopenicillin-N epimerase: CP972_16780.
Glycine <=> 5-Aminolevulinate. Succinyl-CoA + Glycine <=> 5-Aminolevulinate + CoA + CO2 (R00830, EC 2.3.1.37). Catalysed by 5-aminolevulinate synthase: hemA (CP972_01440).
Anthraniloyl-CoA <=> 2-Methylquinolin-4-ol. Anthraniloyl-CoA + 2 Malonyl-CoA <=> 2-Methylquinolin-4-ol + 3 CO2 + 3 CoA (R12049, EC 2.3.1.-). Catalysed by acyl carrier protein: CP972_11115, CP972_11235.
Indoleglycerol phosphate <=> Indole. Indoleglycerol phosphate <=> Indole + D-Glyceraldehyde 3-phosphate (R02340, EC 4.2.1.20). Catalysed by tryptophan synthase alpha chain: CP972_09320; tryptophan synthase beta chain: trpB.
L-Methionine <=> S-Adenosyl-L-methionine. Orthophosphate + Diphosphate + S-Adenosyl-L-methionine <=> ATP + L-Methionine + H2O (R00177, EC 2.5.1.6). Catalysed by S-adenosylmethionine synthetase: CP972_06360.
L-4-Hydroxyphenylglycine + L-Arginine + L-Serine <=> Nocardicin G. 5 ATP + 3 L-4-Hydroxyphenylglycine + L-Arginine + L-Serine + H2O <=> 5 AMP + 5 Diphosphate + Nocardicin G + L-4-Hydroxyphenylglycyl-L-arginine (R10880). Catalysed by MbtH protein: CP972_04255, CP972_04295, CP972_31555.
O-Phospho-L-serine <=> N-[(2S)-2-Amino-2-carboxyethyl]-L-glutamate. O-Phospho-L-serine + L-Glutamate <=> N-[(2S)-2-Amino-2-carboxyethyl]-L-glutamate + Orthophosphate (R11705, EC 2.5.1.140). Catalysed by N-(2-amino-2-carboxyethyl)-L-glutamate synthase: sbnA (CP972_02005).
3'-Demethylstaurosporine <=> Staurosporine. S-Adenosyl-L-methionine + 3'-Demethylstaurosporine <=> S-Adenosyl-L-homocysteine + Staurosporine (R05757, EC 2.1.1.139). Catalysed by O-methyltransferase StaMB: CP972_04230.
2-Hydroxy-5-methyl-1-naphthoate <=> 2,7-Dihydroxy-5-methyl-1-naphthoate. 2-Hydroxy-5-methyl-1-naphthoate + 2 Reduced ferredoxin + 2 H+ + Oxygen <=> 2,7-Dihydroxy-5-methyl-1-naphthoate + 2 Oxidized ferredoxin + H2O (R10796, EC 1.14.15.31). Catalysed by 2-hydroxy-5-methyl-1-naphthoate 7-hydroxylase: CP972_03595, CP972_16040, CP972_28990.
delta-Carotene <=> alpha-Carotene (R06962, EC 5.5.1.19). Catalysed by lycopene beta-cyclase: CP972_28945.
Fe-coproporphyrin III <=> Heme. Fe-coproporphyrin III + 2 Hydrogen peroxide <=> Heme + 2 CO2 + 4 H2O (R11522, EC 1.3.98.5). Catalysed by hydrogen peroxide-dependent heme synthase: CP972_28165.
L-Arogenate <=> L-Phenylalanine. L-Arogenate <=> L-Phenylalanine + H2O + CO2 (R00691, EC 4.2.1.51). Catalysed by prephenate dehydratase: pheA.
O-Acetyl-L-serine + Hydrogen sulfide <=> L-Cysteine. O-Acetyl-L-serine + Hydrogen sulfide <=> L-Cysteine + Acetate (R00897, EC 2.5.1.47). Catalysed by cysteine synthase: CP972_04720.
3-Dehydroshikimate <=> 3,4-Dihydroxybenzoate. 3-Dehydroshikimate <=> 3,4-Dihydroxybenzoate + H2O (R01627, EC 4.2.1.118). Catalysed by 3-dehydroshikimate dehydratase: CP972_30600.
Cadaverine => N-Hydroxycadaverine. Cadaverine + FADH2 + Oxygen <=> N-Hydroxycadaverine + FAD + H2O (R13598, EC 1.14.13.-). Catalysed by putrescine/cadaverine/1,3-diaminopropane N-hydroxylase: CP972_13275.
trans,trans-Farnesyl diphosphate <=> di-trans,poly-cis-Undecaprenyl diphosphate. trans,trans-Farnesyl diphosphate + 8 Isopentenyl diphosphate <=> di-trans,poly-cis-Undecaprenyl diphosphate + 8 Diphosphate (R06447, EC 2.5.1.31). Catalysed by undecaprenyl diphosphate synthase: CP972_11870.
trans,trans-Farnesyl diphosphate <=> (1E,4S,5E,7R)-Germacra-1(10),5-dien-11-ol. trans,trans-Farnesyl diphosphate + H2O <=> (1E,4S,5E,7R)-Germacra-1(10),5-dien-11-ol + Diphosphate (R07647, EC 4.2.3.22). Catalysed by germacradienol/geosmin synthase: CP972_28320.
(1E,4S,5E,7R)-Germacra-1(10),5-dien-11-ol <=> Geosmin. (1E,4S,5E,7R)-Germacra-1(10),5-dien-11-ol + H2O <=> Geosmin + Acetone (R09487, EC 4.1.99.16). Catalysed by germacradienol/geosmin synthase: CP972_28320.
trans,trans-Farnesyl diphosphate <=> (+)-epi-Isozizaene. trans,trans-Farnesyl diphosphate <=> (+)-epi-Isozizaene + Diphosphate (R07830, EC 4.2.3.37). Catalysed by epi-isozizaene synthase: CP972_23860.
Links (+)-epi-Isozizaene and (5S)-Albaflavenol. (+)-epi-Isozizaene + 2 Reduced [2Fe-2S] ferredoxin + 2 H+ + Oxygen <=> (5S)-Albaflavenol + 2 Oxidized [2Fe-2S] ferredoxin + H2O (R08851, EC 1.14.15.39). Catalysed by epi-isozizaene 5-monooxygenase / beta-farnesene synthase: CP972_23865.
Links (5S)-Albaflavenol and Albaflavenone. (5S)-Albaflavenol + 2 Reduced [2Fe-2S] ferredoxin + 2 H+ + Oxygen <=> Albaflavenone + 2 Oxidized [2Fe-2S] ferredoxin + 2 H2O (R08852, EC 1.14.15.39). Catalysed by epi-isozizaene 5-monooxygenase / beta-farnesene synthase: CP972_23865.
Links (+)-epi-Isozizaene and (5R)-Albaflavenol. (+)-epi-Isozizaene + 2 Reduced [2Fe-2S] ferredoxin + 2 H+ + Oxygen <=> (5R)-Albaflavenol + 2 Oxidized [2Fe-2S] ferredoxin + H2O (R08853, EC 1.14.15.39). Catalysed by epi-isozizaene 5-monooxygenase / beta-farnesene synthase: CP972_23865.
Links (5R)-Albaflavenol and Albaflavenone. (5R)-Albaflavenol + 2 Reduced [2Fe-2S] ferredoxin + 2 H+ + Oxygen <=> Albaflavenone + 2 Oxidized [2Fe-2S] ferredoxin + 2 H2O (R08854, EC 1.14.15.39). Catalysed by epi-isozizaene 5-monooxygenase / beta-farnesene synthase: CP972_23865.
trans,trans-Farnesyl diphosphate <=> beta-Farnesene. trans,trans-Farnesyl diphosphate <=> beta-Farnesene + Diphosphate (R08695, EC 4.2.3.47). Catalysed by epi-isozizaene 5-monooxygenase / beta-farnesene synthase: CP972_23865.
Acyl-carrier protein + Malonyl-CoA <=> Malonyl-[acyl-carrier protein]. Malonyl-CoA + Acyl-carrier protein <=> CoA + Malonyl-[acyl-carrier protein] (R01626, EC 2.3.1.39). Catalysed by [acyl-carrier-protein] S-malonyltransferase: CP972_11225.
Ultra-long-chain mono-unsaturated trans-2-enoyl-[acyl-carrier protein] <=> Ultra-long-chain mono-unsaturated acyl-[acyl-carrier protein]. Ultra-long-chain mono-unsaturated acyl-[acyl-carrier protein] + NAD+ <=> Ultra-long-chain mono-unsaturated trans-2-enoyl-[acyl-carrier protein] + NADH + H+ (R13269, EC 1.3.1.118). Catalysed by meromycolic acid enoyl-[acyl-carrier protein] reductase: fabI (CP972_08110).
Ultra-long-chain di-unsaturated trans-2-enoyl-[acyl-carrier protein] <=> Ultra-long-chain di-unsaturated acyl-[acyl-carrier protein]. Ultra-long-chain di-unsaturated acyl-[acyl-carrier protein] + NAD+ <=> Ultra-long-chain di-unsaturated trans-2-enoyl-[acyl-carrier protein] + NADH + H+ (R13273, EC 1.3.1.118). Catalysed by meromycolic acid enoyl-[acyl-carrier protein] reductase: fabI.
Acetyl-CoA <=> Malonyl-CoA. ATP + Acetyl-CoA + HCO3- <=> ADP + Orthophosphate + Malonyl-CoA (R00742, EC 6.4.1.2). Catalysed by acetyl-CoA/propionyl-CoA/long-chain acyl-CoA carboxylase, biotin carboxylase, biotin carboxyl carrier protein: CP972_22440.
Acetaldehyde <=> Acetate. Acetaldehyde + NAD+ + H2O <=> Acetate + NADH + H+ (R00710, EC 1.2.1.3). Catalysed by aldehyde dehydrogenase (NAD+): CP972_07640, CP972_19965, CP972_22400, CP972_29110.
Acetate <=> Acetyl-CoA. ATP + Acetate + CoA <=> AMP + Diphosphate + Acetyl-CoA (R00235, EC 6.2.1.1). Catalysed by acetyl-CoA synthetase: acs (CP972_19795), CP972_28700.
Propanoyl-CoA + Acetyl-CoA <=> 2-Methylacetoacetyl-CoA. Propanoyl-CoA + Acetyl-CoA <=> CoA + 2-Methylacetoacetyl-CoA (R00927, EC 2.3.1.16). Catalysed by acetyl-CoA acyltransferase: CP972_27915.
cis-beta-D-Glucosyl-2-hydroxycinnamate <=> cis-2-Hydroxycinnamate. cis-beta-D-Glucosyl-2-hydroxycinnamate + H2O <=> cis-2-Hydroxycinnamate + D-Glucose (R04998, EC 3.2.1.21). Catalysed by beta-glucosidase: CP972_05850, CP972_25670; beta-glucosidase: CP972_02325, CP972_05875, CP972_11965, CP972_13350, CP972_33330.
Malonyl-CoA <=> Dodecanoyl-[acyl-carrier protein]. Malonyl-CoA + Acetyl-CoA <=> Dodecanoyl-[acyl-carrier protein] (R11671). Catalysed by 3-oxoacyl-[acyl-carrier protein] reductase: CP972_00435, CP972_05610, CP972_05810, fabG (CP972_08115), CP972_08265, CP972_20710, CP972_22715, CP972_28085, CP972_29170; [acyl-carrier-protein] S-malonyltransferase: CP972_11225.
L-Aspartate <=> Oxaloacetate. L-Aspartate + 2-Oxoglutarate <=> Oxaloacetate + L-Glutamate (R00355, EC 2.6.1.1). Catalysed by aspartate aminotransferase: CP972_21225.
Phosphoenolpyruvate + Glycerone <=> Pyruvate + Glycerone phosphate (R01012, EC 2.7.1.121). Catalysed by phosphoenolpyruvate---glycerone phosphotransferase subunit DhaK: dhaK (CP972_04390), CP972_29610.
Glycerone phosphate <=> sn-Glycerol 1-phosphate. sn-Glycerol 1-phosphate + NAD+ <=> Glycerone phosphate + NADH + H+ (R05679, EC 1.1.1.261). Catalysed by glycerol-1-phosphate dehydrogenase [NAD(P)+]: CP972_30925.
Glycerone phosphate <=> sn-Glycerol 1-phosphate. sn-Glycerol 1-phosphate + NADP+ <=> Glycerone phosphate + NADPH + H+ (R05680, EC 1.1.1.261). Catalysed by glycerol-1-phosphate dehydrogenase [NAD(P)+]: CP972_30925.
Pyruvate <=> Phosphoenolpyruvate. ATP + Pyruvate <=> ADP + Phosphoenolpyruvate (R00200, EC 2.7.1.40). Catalysed by pyruvate kinase: pyk (CP972_09230), pyk (CP972_24645).
Pyruvate <=> Acetyl-CoA. Pyruvate + CoA + NAD+ <=> Acetyl-CoA + CO2 + NADH + H+ (R00209, EC 1.2.1.104). Catalysed by pyruvate dehydrogenase E1 component: aceE (CP972_10030), aceE (CP972_10950); dihydrolipoyl dehydrogenase: lpdA; pyruvate dehydrogenase E2 component (dihydrolipoyllysine-residue acetyltransferase): sucB (CP972_10020).
Pyruvate <=> Acetyl-CoA. 2 Reduced ferredoxin + Acetyl-CoA + CO2 + 2 H+ <=> 2 Oxidized ferredoxin + Pyruvate + CoA (R01196, EC 1.2.7.11). Catalysed by 2-oxoglutarate/2-oxoacid ferredoxin oxidoreductase subunit beta: CP972_20965, CP972_29350.
Oxaloacetate <=> Phosphoenolpyruvate. GTP + Oxaloacetate <=> GDP + Phosphoenolpyruvate + CO2 (R00431, EC 4.1.1.32). Catalysed by phosphoenolpyruvate carboxykinase (GTP): CP972_22640.
Oxaloacetate <=> Phosphoenolpyruvate. ITP + Oxaloacetate <=> IDP + Phosphoenolpyruvate + CO2 (R00726, EC 4.1.1.32). Catalysed by phosphoenolpyruvate carboxykinase (GTP): CP972_22640.
4-Coumarate <=> 4-Hydroxystyrene. 4-Coumarate <=> 4-Hydroxystyrene + CO2 (R02952, EC 4.1.1.102). Catalysed by flavin prenyltransferase: CP972_20675.
L-Tyrosine <=> 3,4-Dihydroxy-L-phenylalanine. L-Tyrosine + Oxygen <=> 3,4-Dihydroxy-L-phenylalanine + H2O (R00731, EC 1.14.18.1). Catalysed by tyrosinase: CP972_12895.
L-Tyrosine <=> 3-(4-Hydroxyphenyl)pyruvate. L-Tyrosine + 2-Oxoglutarate <=> 3-(4-Hydroxyphenyl)pyruvate + L-Glutamate (R00734, EC 2.6.1.1, 2.6.1.9). Catalysed by aspartate aminotransferase: CP972_21225; histidinol-phosphate aminotransferase: CP972_04260, CP972_08410, CP972_09400, hisC.
Tyramine <=> Dopamine. Tyramine + Oxygen + NADH + H+ <=> Dopamine + NAD+ + H2O (R02383, EC 1.14.18.1). Catalysed by tyrosinase: CP972_12895.
L-Tyrosine <=> 3,4-Dihydroxy-L-phenylalanine. L-Tyrosine + Hydrogen peroxide <=> 3,4-Dihydroxy-L-phenylalanine + H2O (R12611, EC 1.11.2.6). Catalysed by L-tyrosine peroxygenase: CP972_04310.
all-trans-Neurosporene <=> beta-Zeacarotene (R04801, EC 5.5.1.19). Catalysed by lycopene beta-cyclase: CP972_28945.
Isopentenyl diphosphate + Geranyl diphosphate <=> 2-cis,6-trans-Farnesyl diphosphate. Geranyl diphosphate + Isopentenyl diphosphate <=> 2-cis,6-trans-Farnesyl diphosphate + Diphosphate (R08528, EC 2.5.1.68). Catalysed by short-chain Z-isoprenyl diphosphate synthase: CP972_22860.
Dimethylallyl diphosphate <=> tRNA containing 6-isopentenyladenosine. Dimethylallyl diphosphate + tRNA adenine <=> Diphosphate + tRNA containing 6-isopentenyladenosine (R01122, EC 2.5.1.75). Catalysed by tRNA dimethylallyltransferase: miaA (CP972_26175).
Dimethylallyl diphosphate <=> 1-Hydroxy-2-methyl-2-butenyl 4-diphosphate. Dimethylallyl diphosphate + 2 Oxidized ferredoxin + H2O <=> 1-Hydroxy-2-methyl-2-butenyl 4-diphosphate + 2 Reduced ferredoxin + 2 H+ (R08210, EC 1.17.7.4). Catalysed by 4-hydroxy-3-methylbut-2-en-1-yl diphosphate reductase: CP972_22990.
Chorismate <=> 3-[(1-Carboxyvinyl)oxy]benzoate. Chorismate <=> 3-[(1-Carboxyvinyl)oxy]benzoate + H2O (R10666, EC 4.2.1.151). Catalysed by chorismate dehydratase: CP972_20735.
3-[(1-Carboxyvinyl)oxy]benzoate <=> 6-Amino-6-deoxyfutalosine. S-Adenosyl-L-methionine + 3-[(1-Carboxyvinyl)oxy]benzoate + H2O <=> 6-Amino-6-deoxyfutalosine + L-Methionine + HCO3- (R10667, EC 2.5.1.120). Catalysed by aminodeoxyfutalosine synthase: mqnE (CP972_20685).
Dehypoxanthine futalosine <=> Cyclic dehypoxanthine futalosine. Dehypoxanthine futalosine + S-Adenosyl-L-methionine <=> Cyclic dehypoxanthine futalosine + 5'-Deoxyadenosine + L-Methionine (R08588, EC 1.21.98.1). Catalysed by cyclic dehypoxanthinyl futalosine synthase: mqnC (CP972_20745).
Cyclic dehypoxanthine futalosine <=> 1,4-Dihydroxy-6-naphthoate. Cyclic dehypoxanthine futalosine <=> 1,4-Dihydroxy-6-naphthoate + Glycerone (R08589, EC 4.1.99.29). Catalysed by 5,8-dihydroxy-2-naphthoate synthase: CP972_16160.
Menaquinone <=> Menaquinol. Menaquinone + H+ + NADH <=> Menaquinol + NAD+ (R02964, EC 1.6.5.2). Catalysed by NAD(P)H dehydrogenase (quinone): CP972_16745, CP972_20955.
6-Amino-6-deoxyfutalosine <=> Futalosine. 6-Amino-6-deoxyfutalosine + H2O <=> Futalosine + Ammonia (R10695, EC 3.5.4.40). Catalysed by aminodeoxyfutalosine deaminase: CP972_25595.
Futalosine <=> Dehypoxanthine futalosine. Futalosine + H2O <=> Dehypoxanthine futalosine + Hypoxanthine (R08587, EC 3.2.2.26). Catalysed by futalosine hydrolase: CP972_16155.
Phylloquinol <=> Phylloquinone. Phylloquinone + NADH + H+ <=> Phylloquinol + NAD+ (R03816, EC 1.6.5.2). Catalysed by NAD(P)H dehydrogenase (quinone): CP972_16745, CP972_20955.
L-Valine <=> 3-Methyl-2-oxobutanoic acid. L-Valine + Pyruvate <=> 3-Methyl-2-oxobutanoic acid + L-Alanine (R01215, EC 2.6.1.66). Catalysed by alanine-synthesizing transaminase: CP972_22655, CP972_28805.
L-Valine <=> 3-Methyl-2-oxobutanoic acid. L-Valine + H2O + NAD+ <=> 3-Methyl-2-oxobutanoic acid + Ammonia + NADH + H+ (R01434, EC 1.4.1.23). Catalysed by valine dehydrogenase (NAD+): CP972_17310.
2-Oxoglutarate <=> Succinyl-CoA. 2 Reduced ferredoxin + Succinyl-CoA + CO2 + 2 H+ <=> 2 Oxidized ferredoxin + 2-Oxoglutarate + CoA (R01197, EC 1.2.7.11, 1.2.7.3). Catalysed by 2-oxoglutarate/2-oxoacid ferredoxin oxidoreductase subunit beta: CP972_20965, CP972_29350.
2-Oxoglutarate <=> Succinyl-CoA. 2-Oxoglutarate + CoA + NAD+ <=> Succinyl-CoA + CO2 + NADH + H+ (R08549, EC 1.2.1.105). Catalysed by dihydrolipoyl dehydrogenase: lpdA; multifunctional 2-oxoglutarate metabolism enzyme: CP972_24110.
L-Glutamate <=> 2-Oxoglutarate. 2 L-Glutamate + NADP+ <=> L-Glutamine + 2-Oxoglutarate + NADPH + H+ (R00114, EC 1.4.1.13). Catalysed by glutamate synthase (NADPH) large chain: CP972_09270; glutamate synthase (NADPH) small chain: CP972_09005, CP972_09265.
L-Glutamate <=> L-Glutamyl 5-phosphate. ATP + L-Glutamate <=> ADP + L-Glutamyl 5-phosphate (R00239, EC 2.7.2.11). Catalysed by glutamate 5-kinase: CP972_12280.
L-Glutamate <=> N-Acetyl-L-glutamate. Acetyl-CoA + L-Glutamate <=> CoA + N-Acetyl-L-glutamate (R00259, EC 2.3.1.1). Catalysed by amino-acid N-acetyltransferase: CP972_20170; glutamate N-acetyltransferase / amino-acid N-acetyltransferase: argJ (CP972_06960); N-acetylglutamate synthase: CP972_23410.
N-Acetyl-L-glutamate <=> N-Acetyl-L-glutamate 5-phosphate. ATP + N-Acetyl-L-glutamate <=> ADP + N-Acetyl-L-glutamate 5-phosphate (R02649, EC 2.7.2.8). Catalysed by acetylglutamate kinase: argB (CP972_06955).
L-Glutamate + L-Aspartate 4-semialdehyde <=> 2-Oxoglutarate + L-2,4-Diaminobutanoate (R06977, EC 2.6.1.76). Catalysed by diaminobutyrate-2-oxoglutarate transaminase: ectB (CP972_08450).
Links L-2,4-Diaminobutanoate and 1,3-Diaminopropane. L-2,4-Diaminobutanoate <=> 1,3-Diaminopropane + CO2 (R07650, EC 4.1.1.86). Catalysed by L-2,4-diaminobutyrate decarboxylase: CP972_13270.
Uroporphyrinogen I <=> Coproporphyrinogen I. Uroporphyrinogen I <=> Coproporphyrinogen I + 4 CO2 (R04972, EC 4.1.1.37). Catalysed by uroporphyrinogen decarboxylase: hemE.
Coproporphyrinogen III <=> Coproporphyrin III. Coproporphyrinogen III + 3 Oxygen <=> Coproporphyrin III + 3 Hydrogen peroxide (R04178, EC 1.3.3.15). Catalysed by protoporphyrinogen/coproporphyrinogen III oxidase: hemG.
Protoporphyrin <=> Magnesium protoporphyrin. ATP + Protoporphyrin + Magnesium cation + H2O <=> ADP + Orthophosphate + Magnesium protoporphyrin + 2 H+ (R03877, EC 6.6.1.1). Catalysed by magnesium chelatase subunit D: CP972_08390.
Heme <=> Heme O. Heme + H2O + trans,trans-Farnesyl diphosphate <=> Heme O + Diphosphate (R07411, EC 2.5.1.141). Catalysed by heme o synthase: CP972_08745.
Heme O <=> Heme A. Heme O + H2O + 2 Acceptor <=> Heme A + 2 Reduced acceptor (R07412, EC 1.17.99.9). Catalysed by heme a synthase: CP972_08735.
Heme <=> Biliverdin. Heme + 6 Reduced ferredoxin + 3 Oxygen + 6 H+ <=> Biliverdin + Fe2+ + CO + 6 Oxidized ferredoxin + 3 H2O (R11579, EC 1.14.15.20). Catalysed by heme oxygenase (biliverdin-producing, ferredoxin): CP972_10380.
3-Phospho-D-glycerate <=> 3-Phospho-D-glyceroyl phosphate. ATP + 3-Phospho-D-glycerate <=> ADP + 3-Phospho-D-glyceroyl phosphate (R01512, EC 2.7.2.3). Catalysed by phosphoglycerate kinase: pgk (CP972_08840).
3-Phospho-D-glycerate <=> 3-Phosphonooxypyruvate. 3-Phospho-D-glycerate + NAD+ <=> 3-Phosphonooxypyruvate + NADH + H+ (R01513, EC 1.1.1.95). Catalysed by D-3-phosphoglycerate dehydrogenase / 2-oxoglutarate reductase: CP972_25055.
L-Serine <=> Pyruvate. L-Serine <=> Pyruvate + Ammonia (R00220, EC 4.3.1.17, 4.3.1.19). Catalysed by L-serine dehydratase: CP972_24785; threonine dehydratase: CP972_03055, CP972_22565.
L-Serine <=> O-Phospho-L-serine. O-Phospho-L-serine + H2O <=> L-Serine + Orthophosphate (R00582, EC 3.1.3.3). Catalysed by phosphoserine phosphatase: serB (CP972_08075).
O-Phospho-L-serine <=> 3-Phosphonooxypyruvate. O-Phospho-L-serine + 2-Oxoglutarate <=> 3-Phosphonooxypyruvate + L-Glutamate (R04173, EC 2.6.1.52). Catalysed by phosphoserine aminotransferase: serC (CP972_16045).
L-Serine <=> L-Cysteine. L-Serine + Hydrogen sulfide <=> L-Cysteine + H2O (R00891, EC 4.2.1.22). Catalysed by cystathionine beta-synthase: CP972_14730.
L-Serine <=> L-Cystathionine. L-Serine + L-Homocysteine <=> L-Cystathionine + H2O (R01290, EC 4.2.1.22). Catalysed by cystathionine beta-synthase: CP972_14730.
L-Cystathionine <=> L-Cysteine. L-Cystathionine + H2O <=> L-Cysteine + Ammonia + 2-Oxobutanoate (R01001, EC 4.4.1.1). Catalysed by cystathionine gamma-lyase: CP972_18285.
L-Homocysteine <=> L-Methionine. 5-Methyltetrahydrofolate + L-Homocysteine <=> Tetrahydrofolate + L-Methionine (R00946, EC 2.1.1.13). Catalysed by 5-methyltetrahydrofolate--homocysteine methyltransferase: metH (CP972_07400).
2-(2'-Methylthio)ethylmalic acid <=> 3-(2'-Methylthio)ethylmalic acid (R08620, EC 4.2.1.170). Catalysed by 3-isopropylmalate/(R)-2-methylmalate dehydratase large subunit: leuC.
2-Oxo-5-methylthiopentanoic acid <=> Homomethionine. 2-Oxo-5-methylthiopentanoic acid + L-Amino acid <=> Homomethionine + 2-Oxo acid (R08622, EC 2.6.1.-). Catalysed by branched-chain amino acid aminotransferase: CP972_04325, CP972_06705, CP972_25095.
L-Homocysteine <=> L-Methionine. S-Methyl-L-methionine + L-Homocysteine <=> 2 L-Methionine (R11063, EC 2.1.1.10). Catalysed by homocysteine S-methyltransferase: CP972_28510.
D-Glycerate <=> 2-Phospho-D-glycerate. D-Glycerate + ATP <=> 2-Phospho-D-glycerate + ADP (R08572, EC 2.7.1.165). Catalysed by glycerate 2-kinase: CP972_29660.
2-Phospho-D-glycerate <=> Phosphoenolpyruvate. 2-Phospho-D-glycerate <=> Phosphoenolpyruvate + H2O (R00658, EC 4.2.1.11). Catalysed by enolase 1/2/3: CP972_14840.
2-Phospho-D-glycerate <=> 3-Phospho-D-glycerate (R01518, EC 5.4.2.11). Catalysed by 2,3-bisphosphoglycerate-dependent phosphoglycerate mutase: CP972_16535.
Ammonia <=> L-Glutamine. L-Glutamine + H2O <=> L-Glutamate + Ammonia (R00256, EC 3.5.1.2, 6.3.5.5). Catalysed by carbamoyl-phosphate synthase large subunit: CP972_06395; carbamoyl-phosphate synthase small subunit: CP972_06400; phosphoribosylformylglycinamidine synthase subunit PurQ / glutaminase: purQ (CP972_17355).
L-Proline <=> (S)-1-Pyrroline-5-carboxylate. L-Proline + NAD+ <=> (S)-1-Pyrroline-5-carboxylate + NADH + H+ (R01248, EC 1.5.1.2). Catalysed by pyrroline-5-carboxylate reductase: proC (CP972_20300).
L-Proline <=> (S)-1-Pyrroline-5-carboxylate. L-Proline + NADP+ <=> (S)-1-Pyrroline-5-carboxylate + NADPH + H+ (R01251, EC 1.5.1.2). Catalysed by pyrroline-5-carboxylate reductase: proC.
L-Proline <=> (S)-1-Pyrroline-5-carboxylate. L-Proline + Quinone <=> (S)-1-Pyrroline-5-carboxylate + Hydroquinone (R01253, EC 1.5.5.2). Catalysed by proline dehydrogenase: CP972_25075.
ATP + Glycerol <=> ADP + sn-Glycerol 3-phosphate (R00847, EC 2.7.1.30). Catalysed by glycerol kinase: glpK (CP972_07415), glpK (CP972_26995).
Links sn-Glycerol 3-phosphate and Glycerol. sn-Glycerol 3-phosphate + H2O <=> Glycerol + Orthophosphate (R00841, EC 3.1.3.21). Catalysed by glycerol-1-phosphatase: CP972_07960.
Links D-Glyceraldehyde and D-Glycerate. D-Glyceraldehyde + NAD+ + H2O <=> D-Glycerate + NADH + H+ (R01752, EC 1.2.1.3). Catalysed by aldehyde dehydrogenase (NAD+): CP972_07640, CP972_19965, CP972_22400, CP972_29110.
CDP-diacylglycerol <=> Phosphatidylserine. CDP-diacylglycerol + L-Serine <=> CMP + Phosphatidylserine (R01800, EC 2.7.8.8). Catalysed by CDP-diacylglycerol---serine O-phosphatidyltransferase: pssA (CP972_29665).
Phosphatidylserine <=> Phosphatidylethanolamine. Phosphatidylserine <=> Phosphatidylethanolamine + CO2 (R02055, EC 4.1.1.65). Catalysed by phosphatidylserine decarboxylase: CP972_29670.
Phosphatidate <=> CDP-diacylglycerol. CTP + Phosphatidate <=> Diphosphate + CDP-diacylglycerol (R01799, EC 2.7.7.41). Catalysed by phosphatidate cytidylyltransferase: CP972_25525.
